pyrimidine deoxyribonucleotides de novo biosynthesis III in Eubacterium limosum
Subsystem of Generated by homology with MetaCyc database (JunGeng/Microbiota-D3), a genome-scale metabolic model of Eubacterium limosum. It holds 4 reactions and 3 genes.

1. dUTP diphosphatase;dUTP pyrophosphohydrolase;deoxyuridine 5'-triphosphate nucleotidohydrolase;deoxyuridine triphosphatase (DUTP-PYROP-RXN), EC 3.6.1.23, 3.6.1.9
   dUTP + H2O -> dUMP + diphosphate + H+  (system)
   Genes: dut

2. flavin-dependent thymidylate synthase (RXN-8850), EC 2.1.1.148
   dUMP + (-)CH2H4folate + NADPH + H+ -> NADP+ + H4PteGlun + dTMP  (system)
   Genes: thyX

3. dTDP kinase (DTDPKIN-RXN), EC 2.7.4.6
   ATP + dTDP -> ADP + dTTP  (system)
   Genes: B2M23_RS06430

4. dCDP kinase (DCDPKIN-RXN), EC 2.7.4.6
   ATP + dCDP -> ADP + dCTP  (system)
   Genes: B2M23_RS06430

Genes: dut, B2M23_RS06430, thyX